One subsystem of AGORA2 Neisseria sicca 4320, a genome-scale metabolic model of Neisseria sicca 4320, version 2.01: 4 reactions and 3 genes.
Reactions are grouped by the subsystem they have in other AGORA2 strains.

1. Chloramphenicol Microbiota nitroreduction
   Chloramphenicol + H+ + NADPH <=> H2O + NADP+ + Nitrosochloramphenicol  (cytoplasm)
   Genes: 933266.3.1213.peg or 933266.3.2216.peg or 933266.3.2235.peg

2. Clonazepam Microbiota nitroreduction
   Clonazepam + 3 H+ + 3 NADPH <=> 7-Aminoclonazepam + 2 H2O + 3 NADP+  (cytoplasm)
   Genes: 933266.3.1213.peg or 933266.3.2216.peg or 933266.3.2235.peg

3. Nitrazepam Microbiota nitroreduction
   3 H+ + 3 NADPH + Nitrazepam, Benzalin, Neozepam <=> 7-Amino Nitrozepam + 2 H2O + 3 NADP+  (cytoplasm)
   Genes: 933266.3.1213.peg or 933266.3.2216.peg or 933266.3.2235.peg

4. NAD(P) transhydrogenase, periplasmatic, EC 1.6.1.1
   2 H+ [periplasm] + NADH [cytoplasm] + NADP+ [cytoplasm] => 2 H+ [cytoplasm] + NAD+ [cytoplasm] + NADPH [cytoplasm]

Subsystem: Drug metabolism